One subsystem of Lactobacillus casei DSM 20011 = JCM 1134 (Tjmoutinho/Lactobacillus), a genome-scale metabolic model of Lacticaseibacillus casei DSM 20011 = JCM 1134 = ATCC 393: 3 reactions and 3 genes.
The model file names no subsystems; reactions are grouped by the subsystem or pathway that their identifiers have in BiGG, VMH, KEGG or MetaCyc, so a group may be only a fragment of its pathway.

1. N-Acetyl-beta-alanine amidohydrolase, EC 3.5.1.21
   H2O + N-Acetyl-beta-alanine <-> Acetate + beta-Alanine  (cytosol)
   Genes: 1423732_._4_._peg_._1238

2. 3-aminopropanal:NAD+ oxidoreductase, EC 1.2.1.-, 1.2.1.19, 1.2.1.3
   NADH + 2 H+ + beta-Alanine <-> H2O + NAD + 3-Aminopropanal  (cytosol)
   Genes: 1423732_._4_._peg_._597

3. beta-alanyl-CoA ammonia-lyase (acryloyl-CoA-forming), EC 4.3.1.6
   beta-Alanyl-CoA <-> NH3 + Acrylyl-CoA  (cytosol)
   Genes: 1423732_._4_._peg_._2511

Subsystem: beta-Alanine metabolism